Nicotinate and nicotinamide metabolism in an organism or community that the file does not name
Subsystem of SRR9220617.asm1 (Gibbons-Lab/2021_microbiome_course_data), a genome-scale metabolic model of an organism or community that the file does not name. It holds 3 reactions and 2 genes.
The model file names no subsystems; reactions are grouped by the subsystem or pathway that their identifiers have in BiGG, VMH, KEGG or MetaCyc, so a group may be only a fragment of its pathway.

reaction | equation | compartment | EC | gene rule | PMID
L-aspartate oxidase | L-Aspartate + NAD+ → 2 H+ + Iminoaspartate + NADH | cytosol | 1.4.1.21 | k141_0_126 | -
L-aspartate oxidase | L-Aspartate + NADP+ → 2 H+ + Iminoaspartate + NADPH | cytosol | 1.4.1.21 | k141_0_126 | -
NAPRTase (rev) | H+ + Nicotinate + 5-Phospho-alpha-D-ribose 1-diphosphate ⇌ Nicotinate D-ribonucleotide + Diphosphate | cytosol | 2.4.2.11 | k141_212_133 | -

Genes: k141_0_126, k141_212_133